One subsystem of KBase model GCF_001307195.1, a genome-scale metabolic model of Acinetobacter equi: 9 reactions and 7 genes.
The model file names no subsystems; reactions are grouped by the subsystem or pathway that their identifiers have in BiGG, VMH, KEGG or MetaCyc, so a group may be only a fragment of its pathway.

reaction | equation | compartment | EC | gene rule | PMID
D-ribulose 5-phosphate formate-lyase (L-3,4-dihydroxybutan-2-one 4-phosphate-forming) | D-Ribulose5-phosphate → Formate + H+ + 3-4-dihydroxy-2-butanone4-phosphate | cytosol | 4.1.99.12 | AOY20_RS03635 and AOY20_RS02485 | -
5-amino-6-(D-ribitylamino)uracil butanedionetransferase | 4--1-D-Ribitylamino-5-aminouracil + 3-4-dihydroxy-2-butanone4-phosphate ⇌ 2 H2O + Phosphate + H+ + 6-7-Dimethyl-8--1-D-ribityllumazine | cytosol | 2.5.1.78 | AOY20_RS03640 | -
6,7-Dimethyl-8-(1-D-ribityl)lumazine:6,7-dimethyl-8-(1-D-ribityl)lumazine 2,3-butanediyltransferase | H+ + 2 6-7-Dimethyl-8--1-D-ribityllumazine → Riboflavin + 4--1-D-Ribitylamino-5-aminouracil | cytosol | 2.5.1.9 | AOY20_RS03045 and AOY20_RS04890 | -
ATP:riboflavin 5'-phosphotransferase | ATP + Riboflavin ⇌ ADP + FMN + H+ | cytosol | 2.7.1.26 | AOY20_RS04215 | -
ATP:FMN adenylyltransferase | ATP + FMN → PPi + FAD | cytosol | 2.7.7.2 | AOY20_RS04215 | -
GTP 7,8-8,9-dihydrolase (diphosphate-forming) | 3 H2O + GTP → PPi + Formate + 3 H+ + 2,5-Diamino-6-(5'-phosphoribosylamino)-4-pyrimidineone | cytosol | 3.5.4.25 | AOY20_RS03635 and AOY20_RS02485 | -
2,5-Diamino-6-hydroxy-4-(5-phosphoribosylamino)-pyrimidine 2-aminohydrolase | H2O + H+ + 2,5-Diamino-6-(5'-phosphoribosylamino)-4-pyrimidineone → NH3 + 5-Amino-6--5-phosphoribosylaminouracil | cytosol | 3.5.4.26 | AOY20_RS03055 | -
5-amino-6-(5-phosphoribitylamino)uracil:NADP+ 1'-oxidoreductase | NADP + 5-Amino-6--5-phosphoribitylaminouracil ⇌ NADPH + H+ + 5-Amino-6--5-phosphoribosylaminouracil | cytosol | 1.1.1.193 | AOY20_RS03055 | -
pyrimidine phosphatase | H2O + 5-Amino-6--5-phosphoribitylaminouracil → Phosphate + 4--1-D-Ribitylamino-5-aminouracil | cytosol | 3.1.3.-, 3.1.3.104 | - | -

Genes: AOY20_RS03635, AOY20_RS02485, AOY20_RS04215, AOY20_RS03640, AOY20_RS03045, AOY20_RS04890, AOY20_RS03055

Subsystem: Riboflavin metabolism